A KEGG organism pathway
Organism: Prochlorococcus marinus AS9601 (Prokaryotes > Bacteria > Cyanobacteriota > Prochlorococcus) (part 2 of 2)
Derived from the reference map by orthology, which does not show that the pathway is active here.

Reaction sequence 12 (genes listed for only part of it)
3. 5-Amino-6-(5'-phosphoribosylamino)uracil => 5-Amino-6-(5'-phospho-D-ribitylamino)uracil. 5-Amino-6-(5'-phospho-D-ribitylamino)uracil + NADP+ <=> 5-Amino-6-(5'-phosphoribosylamino)uracil + NADPH + H+ (R03458, EC 1.1.1.193). Catalysed by diaminohydroxyphosphoribosylaminopyrimidine deaminase / 5-amino-6-(5-phosphoribosylamino)uracil reductase: A9601_14641.
4. 5-Amino-6-(5'-phospho-D-ribitylamino)uracil => 5-Amino-6-(1-D-ribitylamino)uracil. Reaction R07280. No gene is listed for this step.
5. New starting compound: D-Ribulose 5-phosphate => L-3,4-Dihydroxybutan-2-one 4-phosphate. D-Ribulose 5-phosphate <=> L-3,4-Dihydroxybutan-2-one 4-phosphate + Formate (R07281, EC 4.1.99.12). Catalysed by 3,4-dihydroxy 2-butanone 4-phosphate synthase / GTP cyclohydrolase II: ribB.
6. 5-Amino-6-(1-D-ribitylamino)uracil + L-3,4-Dihydroxybutan-2-one 4-phosphate => 6,7-Dimethyl-8-(D-ribityl)lumazine. 5-Amino-6-(1-D-ribitylamino)uracil + L-3,4-Dihydroxybutan-2-one 4-phosphate <=> 6,7-Dimethyl-8-(D-ribityl)lumazine + 2 H2O + Orthophosphate (R04457, EC 2.5.1.78). Catalysed by 6,7-dimethyl-8-ribityllumazine synthase: ribH (A9601_18521).
7. 6,7-Dimethyl-8-(D-ribityl)lumazine => Riboflavin. 2 6,7-Dimethyl-8-(D-ribityl)lumazine <=> Riboflavin + 5-Amino-6-(1-D-ribitylamino)uracil (R00066, EC 2.5.1.9). Catalysed by riboflavin synthase: ribE (A9601_04971).
8. Riboflavin => FMN. ATP + Riboflavin <=> ADP + FMN (R00549, EC 2.7.1.26). Catalysed by riboflavin kinase / FMN adenylyltransferase: ribF (A9601_14721).
9. FMN => FAD. ATP + FMN <=> Diphosphate + FAD (R00161, EC 2.7.7.2). Catalysed by riboflavin kinase / FMN adenylyltransferase: ribF.

Reaction sequence 13 (genes listed for only part of it)
1. Cob(II)yrinate a,c diamide => Adenosyl cobyrinate a,c diamide. 2 ATP + 2 Cob(II)yrinate a,c diamide + [Reduced NADPH---hemoprotein reductase] <=> 2 Triphosphate + 2 Adenosyl cobyrinate a,c diamide + [Oxidized NADPH---hemoprotein reductase] (R12184, EC 2.5.1.17). Catalysed by cob(I)alamin adenosyltransferase: A9601_02671; cob(I)alamin adenosyltransferase: cobO (A9601_05791), A9601_17771.
2. Adenosyl cobyrinate a,c diamide => Adenosyl cobyrinate hexaamide. Adenosyl cobyrinate a,c diamide + 4 L-Glutamine + 4 ATP + 4 H2O <=> Adenosyl cobyrinate hexaamide + 4 L-Glutamate + 4 Orthophosphate + 4 ADP (R05225, EC 6.3.5.10). Catalysed by adenosylcobyric acid synthase: cobQ (A9601_13371).
3. Adenosyl cobyrinate hexaamide => Adenosyl cobinamide. ATP + Adenosyl cobyrinate hexaamide + (R)-1-Aminopropan-2-ol <=> ADP + Orthophosphate + Adenosyl cobinamide (R07302, EC 6.3.1.10). Catalysed by adenosylcobinamide-phosphate synthase: cbiB (A9601_15151).
4. Adenosyl cobinamide => Adenosyl cobinamide phosphate. Adenosyl cobinamide + ATP <=> Adenosyl cobinamide phosphate + ADP (R05221, EC 2.7.1.156). Catalysed by adenosylcobinamide kinase / adenosylcobinamide-phosphate guanylyltransferase: cobU (A9601_09991). Alternatively: Adenosyl cobinamide + GTP <=> Adenosyl cobinamide phosphate + GDP (R06558, EC 2.7.1.156). Catalysed by adenosylcobinamide kinase / adenosylcobinamide-phosphate guanylyltransferase: cobU.
* Alternative to steps 3-4: Adenosyl cobyrinate hexaamide => Adenosyl cobinamide phosphate. Adenosyl cobyrinate hexaamide + D-1-Aminopropan-2-ol O-phosphate + ATP <=> Adenosyl cobinamide phosphate + ADP + Orthophosphate (R06529, EC 6.3.1.10). Catalysed by adenosylcobinamide-phosphate synthase: cbiB.
5. Adenosyl cobinamide phosphate => Adenosine-GDP-cobinamide. Adenosyl cobinamide phosphate + GTP <=> Adenosine-GDP-cobinamide + Diphosphate (R05222, EC 2.7.7.62). Catalysed by adenosylcobinamide kinase / adenosylcobinamide-phosphate guanylyltransferase: cobU.
6. New starting compound: Dimethylbenzimidazole => N1-(5-Phospho-alpha-D-ribosyl)-5,6-dimethylbenzimidazole. Reaction R04148. No gene is listed for this step.
7. N1-(5-Phospho-alpha-D-ribosyl)-5,6-dimethylbenzimidazole => alpha-Ribazole. Reaction R04594. No gene is listed for this step.
8. Adenosine-GDP-cobinamide + alpha-Ribazole => Cobamide coenzyme. Cobamide coenzyme + GMP <=> Adenosine-GDP-cobinamide + alpha-Ribazole (R05223, EC 2.7.8.26). Catalysed by adenosylcobinamide-GDP ribazoletransferase: cobS (A9601_02921).

Reaction sequence 14
1. L-Glutamine => Carbamoyl phosphate. 2 ATP + L-Glutamine + HCO3- + H2O <=> 2 ADP + Orthophosphate + L-Glutamate + Carbamoyl phosphate (R00575, EC 6.3.5.5). Catalysed by carbamoyl-phosphate synthase large subunit: carB (A9601_10451); carbamoyl-phosphate synthase small subunit: carA (A9601_09091).
2. Carbamoyl phosphate => N-Carbamoyl-L-aspartate. Carbamoyl phosphate + L-Aspartate <=> Orthophosphate + N-Carbamoyl-L-aspartate (R01397, EC 2.1.3.2). Catalysed by aspartate carbamoyltransferase catalytic subunit: pyrB (A9601_02541).
3. N-Carbamoyl-L-aspartate => (S)-Dihydroorotate. (S)-Dihydroorotate + H2O <=> N-Carbamoyl-L-aspartate (R01993, EC 3.5.2.3). Catalysed by dihydroorotase: A9601_06251.
4. (S)-Dihydroorotate => Orotate. (S)-Dihydroorotate + Quinone <=> Orotate + Hydroquinone (R01868, EC 1.3.5.2). Catalysed by dihydroorotate dehydrogenase: pyrD (A9601_02171).
5. Orotate + 5-Phospho-alpha-D-ribose 1-diphosphate => Orotidine 5'-phosphate. Orotidine 5'-phosphate + Diphosphate <=> Orotate + 5-Phospho-alpha-D-ribose 1-diphosphate (R01870, EC 2.4.2.10). Catalysed by orotate phosphoribosyltransferase: pyrE (A9601_02981).
6. Orotidine 5'-phosphate => UMP. Orotidine 5'-phosphate <=> UMP + CO2 (R00965, EC 4.1.1.23). Catalysed by orotidine-5'-phosphate decarboxylase: pyrF (A9601_15281).

Reaction sequence 15 (genes listed for only part of it)
1. Sulfur-carrier protein => Adenylyl-[sulfur-carrier protein]. Reaction R07459. No gene is listed for this step.
2. Adenylyl-[sulfur-carrier protein] => Thiocarboxy-[sulfur-carrier protein]. Reaction R07461. No gene is listed for this step.
3. New starting compound: Glycine => Iminoglycine. Glycine + Oxygen <=> Iminoglycine + Hydrogen peroxide (R07463, EC 1.4.3.19). Catalysed by glycine oxidase: dadA (A9601_00481).
4. 1-Deoxy-D-xylulose 5-phosphate + Iminoglycine + Thiocarboxy-[sulfur-carrier protein] => 2-[(2R,5Z)-2-Carboxy-4-methylthiazol-5(2H)-ylidene]ethyl phosphate. 1-Deoxy-D-xylulose 5-phosphate + Iminoglycine + Thiocarboxy-[sulfur-carrier protein] <=> 2-[(2R,5Z)-2-Carboxy-4-methylthiazol-5(2H)-ylidene]ethyl phosphate + Sulfur-carrier protein + 2 H2O (R10247, EC 2.8.1.10). Catalysed by thiazole synthase: thiG (A9601_18731).
5. 2-[(2R,5Z)-2-Carboxy-4-methylthiazol-5(2H)-ylidene]ethyl phosphate => 2-(2-Carboxy-4-methylthiazol-5-yl)ethyl phosphate. Reaction R09977. No gene is listed for this step.
6. New starting compound: Aminoimidazole ribotide => 4-Amino-2-methyl-5-(phosphooxymethyl)pyrimidine. Aminoimidazole ribotide + S-Adenosyl-L-methionine <=> 4-Amino-2-methyl-5-(phosphooxymethyl)pyrimidine + 5'-Deoxyadenosine + L-Methionine + Formate + CO (R03472, EC 4.1.99.17). Catalysed by phosphomethylpyrimidine synthase: thiC (A9601_18211).
7. 4-Amino-2-methyl-5-(phosphooxymethyl)pyrimidine => 4-Amino-5-hydroxymethyl-2-methylpyrimidine diphosphate. ATP + 4-Amino-2-methyl-5-(phosphooxymethyl)pyrimidine <=> ADP + 4-Amino-5-hydroxymethyl-2-methylpyrimidine diphosphate (R04509, EC 2.7.4.7). Catalysed by hydroxymethylpyrimidine/phosphomethylpyrimidine kinase: thiD (A9601_03951).
8. 4-Amino-5-hydroxymethyl-2-methylpyrimidine diphosphate + 2-(2-Carboxy-4-methylthiazol-5-yl)ethyl phosphate => Thiamin monophosphate. 4-Amino-5-hydroxymethyl-2-methylpyrimidine diphosphate + 2-(2-Carboxy-4-methylthiazol-5-yl)ethyl phosphate <=> Thiamin monophosphate + Diphosphate + CO2 (R10712, EC 2.5.1.3). Catalysed by thiamine-phosphate pyrophosphorylase: thiE (A9601_14731).
9. Thiamin monophosphate => Thiamin diphosphate. ATP + Thiamin monophosphate <=> ADP + Thiamin diphosphate (R00617, EC 2.7.4.16). Catalysed by thiamine-monophosphate kinase: thiL (A9601_00231).

Reaction sequence 16 (genes listed for only part of it)
1. D-Erythrose 4-phosphate <=> 4-Phospho-D-erythronate. Reaction R01825. No gene is listed for this step.
2. 4-Phospho-D-erythronate <=> 2-Oxo-3-hydroxy-4-phosphobutanoate. Reaction R04210. No gene is listed for this step.
3. 2-Oxo-3-hydroxy-4-phosphobutanoate <=> O-Phospho-4-hydroxy-L-threonine. Reaction R05085. No gene is listed for this step.
4. O-Phospho-4-hydroxy-L-threonine => 2-Amino-3-oxo-4-phosphonooxybutyrate. O-Phospho-4-hydroxy-L-threonine + NAD+ <=> 2-Amino-3-oxo-4-phosphonooxybutyrate + NADH + H+ (R05681, EC 1.1.1.262). Catalysed by 4-hydroxythreonine-4-phosphate dehydrogenase: pdxA (A9601_00271).
5. 2-Amino-3-oxo-4-phosphonooxybutyrate => 3-Amino-2-oxopropyl phosphate. 2-Amino-3-oxo-4-phosphonooxybutyrate <=> 3-Amino-2-oxopropyl phosphate + CO2 (R07406, EC 1.1.1.262). Catalysed by 4-hydroxythreonine-4-phosphate dehydrogenase: pdxA.
6. 3-Amino-2-oxopropyl phosphate => Pyridoxine phosphate. 3-Amino-2-oxopropyl phosphate + 1-Deoxy-D-xylulose 5-phosphate <=> Pyridoxine phosphate + Orthophosphate + 2 H2O (R05838, EC 2.6.99.2). Catalysed by pyridoxine 5-phosphate synthase: pdxJ (A9601_12131).
7. Pyridoxine phosphate => Pyridoxal phosphate. Pyridoxine phosphate + Oxygen <=> Hydrogen peroxide + Pyridoxal phosphate (R00278, EC 1.4.3.5). Catalysed by pyridoxamine 5'-phosphate oxidase: A9601_15591.

Reaction sequence 17 (genes listed for only part of it)
1. Tetrahydrofolate => 5,10-Methylenetetrahydrofolate. 5,10-Methylenetetrahydrofolate + Glycine + H2O <=> Tetrahydrofolate + L-Serine (R00945, EC 2.1.2.1). Catalysed by glycine hydroxymethyltransferase: glyA (A9601_02801).
2. 5,10-Methylenetetrahydrofolate <=> 5,10-Methenyltetrahydrofolate. 5,10-Methylenetetrahydrofolate + NADP+ <=> 5,10-Methenyltetrahydrofolate + NADPH (R01220, EC 1.5.1.5). Catalysed by methylenetetrahydrofolate dehydrogenase (NADP+) / methenyltetrahydrofolate cyclohydrolase: folD (A9601_11741).
3. 5,10-Methenyltetrahydrofolate <=> 10-Formyltetrahydrofolate. 5,10-Methenyltetrahydrofolate + H2O <=> 10-Formyltetrahydrofolate + H+ (R01655, EC 3.5.4.9). Catalysed by methylenetetrahydrofolate dehydrogenase (NADP+) / methenyltetrahydrofolate cyclohydrolase: folD.
4. 10-Formyltetrahydrofolate => Tetrahydrofolate. Reaction R00943. No gene is listed for this step.

Reaction sequence 18 (genes listed for only part of it)
1. L-Valine <=> 3-Methyl-2-oxobutanoic acid. L-Valine + 2-Oxoglutarate <=> 3-Methyl-2-oxobutanoic acid + L-Glutamate (R01214, EC 2.6.1.42). Catalysed by branched-chain amino acid aminotransferase: ilvE (A9601_09831), A9601_19031.
2. 3-Methyl-2-oxobutanoic acid => 2-Dehydropantoate. 5,10-Methylenetetrahydrofolate + 3-Methyl-2-oxobutanoic acid + H2O <=> Tetrahydrofolate + 2-Dehydropantoate (R01226, EC 2.1.2.11). Catalysed by 3-methyl-2-oxobutanoate hydroxymethyltransferase: panB (A9601_15091).
3. 2-Dehydropantoate => (R)-Pantoate. Reaction R02472. No gene is listed for this step.
4. New starting compound: L-Aspartate => beta-Alanine. Reaction R00489. No gene is listed for this step.
5. (R)-Pantoate + beta-Alanine => Pantothenate. ATP + (R)-Pantoate + beta-Alanine <=> AMP + Diphosphate + Pantothenate (R02473, EC 6.3.2.1). Catalysed by pantoate ligase / CMP/dCMP kinase: cmk (A9601_17991).

Further reactions
* Chorismate <=> 4-Hydroxybenzoate. 4-Hydroxybenzoate + Pyruvate <=> Chorismate (R01302, EC 4.1.3.40). Catalysed by chorismate lyase: ubiC (A9601_18851).
* 4-Hydroxybenzoate + all-trans-Polyprenyl diphosphate => 4-Hydroxy-3-polyprenylbenzoate. all-trans-Polyprenyl diphosphate + 4-Hydroxybenzoate <=> 4-Hydroxy-3-polyprenylbenzoate + Diphosphate (R05000, EC 2.5.1.39). Catalysed by 4-hydroxybenzoate polyprenyltransferase: ubiA (A9601_05121).
* 2-Polyprenyl-6-methoxyphenol => 2-Methoxy-6-all-trans-polyprenyl-1,4-benzoquinol. 2-Polyprenyl-6-methoxyphenol + Oxygen <=> 2-Methoxy-6-all-trans-polyprenyl-1,4-benzoquinol + H2O (R12658, EC 1.14.13.-). Catalysed by 2-octaprenyl-6-methoxyphenol hydroxylase: ubiH (A9601_10361).
* Coproporphyrin III => Fe-coproporphyrin III. Fe-coproporphyrin III + 2 H+ <=> Coproporphyrin III + Fe2+ (R11329, EC 4.99.1.9). Catalysed by protoporphyrin/coproporphyrin ferrochelatase: hemH.
* D-Mannose 1-phosphate => GDP-mannose. GTP + D-Mannose 1-phosphate <=> Diphosphate + GDP-mannose (R00885, EC 2.7.7.13). Catalysed by mannose-1-phosphate guanylyltransferase: A9601_01691, A9601_14401.
* 7,8-Dihydroneopterin => 6-(Hydroxymethyl)-7,8-dihydropterin. 7,8-Dihydroneopterin <=> Glycolaldehyde + 6-(Hydroxymethyl)-7,8-dihydropterin (R03504, EC 4.1.2.25). Catalysed by 7,8-dihydroneopterin aldolase/epimerase/oxygenase: folB (A9601_06471).
* 6-(Hydroxymethyl)-7,8-dihydropterin => Dihydropteroate. 6-(Hydroxymethyl)-7,8-dihydropterin + 4-Aminobenzoate <=> Dihydropteroate + H2O (R03066, EC 2.5.1.15). Catalysed by dihydropteroate synthase: folP (A9601_10401).
* 6-Hydroxymethyl-7,8-dihydropterin diphosphate => Dihydropteroate. 6-Hydroxymethyl-7,8-dihydropterin diphosphate + 4-Aminobenzoate <=> Diphosphate + Dihydropteroate (R03067, EC 2.5.1.15). Catalysed by dihydropteroate synthase: folP.
* Dihydropteroate => Dihydrofolate. ATP + Dihydropteroate + L-Glutamate <=> ADP + Orthophosphate + Dihydrofolate (R02237, EC 6.3.2.12, 6.3.2.17). Catalysed by dihydrofolate synthase / folylpolyglutamate synthase: folC (A9601_15011).
* UDP-glucose => UDP-glucuronate. UDP-glucose + H2O + 2 NAD+ <=> UDP-glucuronate + 2 NADH + 2 H+ (R00286, EC 1.1.1.22). Catalysed by UDPglucose 6-dehydrogenase: ugd (A9601_13901).
* (2R)-O-Phospho-3-sulfolactate => (2R)-3-Sulfolactate. (2R)-O-Phospho-3-sulfolactate + H2O <=> (2R)-3-Sulfolactate + Orthophosphate (R05789, EC 3.1.3.71). Catalysed by 2-phosphosulfolactate phosphatase: A9601_06701.
* 3-Aminopropanal => beta-Alanine. 3-Aminopropanal + NAD+ + H2O <=> beta-Alanine + NADH + H+ (R00904, EC 1.2.1.3). Catalysed by aldehyde dehydrogenase (NAD+): A9601_03571.
* 8-Amino-7-(carboxyamino)nonanoate => Dethiobiotin. 8-Amino-7-(carboxyamino)nonanoate + ATP <=> Dethiobiotin + ADP + Orthophosphate (R12934, EC 6.3.3.3). Catalysed by dethiobiotin synthetase: bioD.
* gamma-L-Glutamyl-L-cysteine => Glutathione. ATP + gamma-L-Glutamyl-L-cysteine + Glycine <=> ADP + Orthophosphate + Glutathione (R00497, EC 6.3.2.3). Catalysed by glutathione synthase: gshB (A9601_01961).
* 2-Methyl-6-solanyl-1,4-benzoquinol => Plastoquinol-9. S-Adenosyl-L-methionine + 2-Methyl-6-solanyl-1,4-benzoquinol <=> S-Adenosyl-L-homocysteine + Plastoquinol-9 (R10709, EC 2.1.1.295). Catalysed by MPBQ/MSBQ methyltransferase: A9601_17081.
* Chorismate => 4-Amino-4-deoxychorismate. Chorismate + L-Glutamine <=> 4-Amino-4-deoxychorismate + L-Glutamate (R01716, EC 2.6.1.85). Catalysed by para-aminobenzoate synthetase component II: pabA (A9601_02021); para-aminobenzoate synthetase component I: A9601_19021.
* 2-Methyl-6-phytylquinol => 2,3-Dimethyl-5-phytylquinol. 2-Methyl-6-phytylquinol + S-Adenosyl-L-methionine <=> 2,3-Dimethyl-5-phytylquinol + S-Adenosyl-L-homocysteine (R07501, EC 2.1.1.295). Catalysed by MPBQ/MSBQ methyltransferase: A9601_17081.
* Heme => Heme O. Heme + H2O + trans,trans-Farnesyl diphosphate <=> Heme O + Diphosphate (R07411, EC 2.5.1.141). Catalysed by heme o synthase: cyoE (A9601_05031).
* Heme O => Heme A. Heme O + H2O + 2 Acceptor <=> Heme A + 2 Reduced acceptor (R07412, EC 1.17.99.9). Catalysed by heme a synthase: ctaA (A9601_05021).
* GTP => 7,8-Dihydroneopterin 3'-triphosphate. GTP + H2O <=> 7,8-Dihydroneopterin 3'-triphosphate + Formate (R00424, EC 3.5.4.16). Catalysed by GTP cyclohydrolase IA: folE (A9601_05921).
* 7,8-Dihydroneopterin 3'-triphosphate => 6-Pyruvoyltetrahydropterin. 7,8-Dihydroneopterin 3'-triphosphate <=> 6-Pyruvoyltetrahydropterin + Triphosphate (R04286, EC 4.2.3.12). Catalysed by 6-pyruvoyltetrahydropterin/6-carboxytetrahydropterin synthase: A9601_01231, A9601_06351.
* 4-Methyl-5-(2-phosphooxyethyl)thiazole + 4-Amino-5-hydroxymethyl-2-methylpyrimidine diphosphate => Thiamin monophosphate. 4-Amino-5-hydroxymethyl-2-methylpyrimidine diphosphate + 4-Methyl-5-(2-phosphooxyethyl)thiazole <=> Diphosphate + Thiamin monophosphate (R03223, EC 2.5.1.3). Catalysed by thiamine-phosphate pyrophosphorylase: thiE.
* NAD+ => NADP+. ATP + NAD+ <=> ADP + NADP+ (R00104, EC 2.7.1.23). Catalysed by NAD+ kinase: A9601_01741, A9601_14681.
* Tetrahydrofolate <=> THF-L-glutamate. ATP + Tetrahydrofolate + L-Glutamate <=> ADP + Orthophosphate + THF-L-glutamate (R00942, EC 6.3.2.17). Catalysed by dihydrofolate synthase / folylpolyglutamate synthase: folC.
* UDP-glucuronate <=> UDP-D-galacturonate (R01385, EC 5.1.3.6). Catalysed by UDP-glucuronate 4-epimerase: A9601_13971.
* Thiamine => 5-(2-Hydroxyethyl)-4-methylthiazole + 4-Amino-5-hydroxymethyl-2-methylpyrimidine. Thiamine + H2O <=> 4-Amino-5-hydroxymethyl-2-methylpyrimidine + 5-(2-Hydroxyethyl)-4-methylthiazole + H+ (R02133, EC 3.5.99.2). Catalysed by thiaminase (transcriptional activator TenA): A9601_03941.
* 4-Amino-5-hydroxymethyl-2-methylpyrimidine => 4-Amino-2-methyl-5-(phosphooxymethyl)pyrimidine. ATP + 4-Amino-5-hydroxymethyl-2-methylpyrimidine <=> ADP + 4-Amino-2-methyl-5-(phosphooxymethyl)pyrimidine (R03471, EC 2.7.1.49). Catalysed by hydroxymethylpyrimidine/phosphomethylpyrimidine kinase: thiD.
* Enzyme N6-(dihydrolipoyl)lysine <=> Enzyme N6-(lipoyl)lysine. Enzyme N6-(dihydrolipoyl)lysine + NAD+ <=> Enzyme N6-(lipoyl)lysine + NADH + H+ (R07618, EC 1.8.1.4). Catalysed by dihydrolipoyl dehydrogenase: lpd (A9601_14971).
* L-Methionine => S-Adenosyl-L-methionine. Orthophosphate + Diphosphate + S-Adenosyl-L-methionine <=> ATP + L-Methionine + H2O (R00177, EC 2.5.1.6). Catalysed by S-adenosylmethionine synthetase: metK (A9601_03351).
* Cob(I)alamin => Cobamide coenzyme. ATP + Cob(I)alamin <=> Triphosphate + Cobamide coenzyme (R01492, EC 2.5.1.17). Catalysed by cob(I)alamin adenosyltransferase: A9601_02671; cob(I)alamin adenosyltransferase: cobO, A9601_17771.
* L-Cysteine => [Enzyme]-S-sulfanylcysteine. [Enzyme]-cysteine + L-Cysteine <=> [Enzyme]-S-sulfanylcysteine + L-Alanine (R07460, EC 2.8.1.7). Catalysed by cysteine desulfurase: A9601_01881, A9601_09741.
* Octanoic acid => [Lipoyl-carrier protein E2]-N6-octanoyl-L-lysine. ATP + Octanoic acid + Lipoyl-carrier protein E2 <=> [Lipoyl-carrier protein E2]-N6-octanoyl-L-lysine + AMP + Diphosphate (R12429, EC 6.3.1.20). Catalysed by lipoate---protein ligase: lplA (A9601_05951).
* THF-polyglutamate <=> THF-polyglutamate. ATP + THF-polyglutamate(n) + L-Glutamate <=> ADP + Orthophosphate + THF-polyglutamate(n+1) (R04241, EC 6.3.2.17). Catalysed by dihydrofolate synthase / folylpolyglutamate synthase: folC.

Other genes on the map
* folK (A9601_03101): possible 2-amino-4-hydroxy-6-hydroxymethyldihydropteridine pyrophosphokinase [K00950; EC 2.7.6.3]

The pathway described above: Biosynthesis of cofactors - Prochlorococcus marinus AS9601
KEGG pathway pmb01240

Modules complete in this genome
* Adenine ribonucleotide biosynthesis, IMP => ADP,ATP (M00049)
* Pyrimidine ribonucleotide biosynthesis, UMP => UDP/UTP,CDP/CTP (M00052)
* NAD biosynthesis, aspartate => quinolinate => NAD (M00115)
* Coenzyme A biosynthesis, pantothenate => CoA (M00120)
* Heme biosynthesis, plants and bacteria, glutamate => heme (M00121)
* Biotin biosynthesis, pimeloyl-ACP/CoA => biotin (M00123)
* Pimeloyl-ACP biosynthesis, BioC-BioH pathway, malonyl-ACP => pimeloyl-ACP (M00572)
* Lipoic acid biosynthesis, plants and bacteria, octanoyl-ACP => dihydrolipoyl-E2/H (M00881)
